KBase model GCF_000023245.1: Carbon fixation in photosynthetic organisms
Organism: Actinosynnema mirum DSM 43827
3 reactions and 6 genes.
The model file names no subsystems; reactions are grouped by the subsystem or pathway that their identifiers have in BiGG, VMH, KEGG or MetaCyc, so a group may be only a fragment of its pathway.

1. Sedoheptulose 1,7-bisphosphate D-glyceraldehyde-3-phosphate-lyase (rxn01334_c0), EC 4.1.2.-, 4.1.2.13
   Sedoheptulose 1,7-bisphosphate ⇌ Glycerone-phosphate + D-Erythrose4-phosphate  (cytosol)
   Genes: AMIR_RS34270

2. D-Fructose 6-phosphate:D-glyceraldehyde-3-phosphate glycolaldehyde transferase (rxn00785_c0), EC 2.2.1.1
   D-fructose-6-phosphate + Glyceraldehyde3-phosphate ⇌ D-Xylulose5-phosphate + D-Erythrose4-phosphate  (cytosol)
   Genes: AMIR_RS25720 or AMIR_RS28330 or AMIR_RS28335

3. D-fructose-6-phosphate D-erythrose-4-phosphate-lyase (adding phosphate; acetyl-phosphate-forming) (rxn00548_c0), EC 4.1.2.22
   Phosphate + D-fructose-6-phosphate → H2O + Acetylphosphate + D-Erythrose4-phosphate  (cytosol)
   Genes: AMIR_RS09610 and AMIR_RS16820

Genes: AMIR_RS34270, AMIR_RS09610, AMIR_RS16820, AMIR_RS25720, AMIR_RS28330, AMIR_RS28335